Cardiolipin Biosynthesis CL(12:0/14:1(9Z)/16:1(9Z)/18:1(9Z)) (SMP0005881, PW006679)

Organism: Saccharomyces cerevisiae
Category: Metabolite Pathway / Metabolic

Description:
The biosynthesis of cardiolipin (CL) begins in the endoplasmic reticulum. Glycerone phosphate interacts with an NADPH resulting in the release of NADP and glycerol 3-phosphate. Glycerol 3-phosphate reacts with glycerol-3-phosphate O-acyltransferase resulting in the release of 1-acyl-sn-glycerol 3-phosphate (lysophosphatidic acid or LysoPA). The resulting compound reacts with an acyl-CoA via lysophosphatidate acyltransferase, resulting in the release of a phosphatidic acid (PA or 1,2-diacyl-sn-glycerol 3-phosphate). Phosphatidic acid is transported to the mitochondrial outer membrane. Once in, it gets transported into the mitochondrial inner membrane. The phosphatidic acid reacts with cytidine triphosphate through a phosphatidate cytidyltransferase resulting in the release of a CDP-diacylglycerol (CDP-DG). The resulting compound reacts with a glycerol 3-phosphate through a CDP-diacylglycerol-glycerol-3-phosphate 3-phosphatidyltransferase resulting in the release of cytidine monophosphate and phosphatidylglycerophosphate (PGP). PGP reacts with phosphatidylglycerophosphatase GEP4 resulting in the release of phosphatidylglycerol (PG). PG reacts with a CDP-DG through a cardiolipin synthase resulting in the release of CL and cytidine monophosphate. Cardiolipin remodelling begins with the removal of an acyl chain to form 1-monolysocardiolipin (1-MLCL) via the lipase Cld1p. This is followed by the enzyme Taz1p transferring an acyl chain from a phospholipid (e.g. phosphatidylcholine) to reform cardiolipin.

Reactions and transport:
1. Hydrogen Ion + Glycerone phosphate + NADPH => NADP + Glycerol 3-phosphate
2. (2E)-Hexadecenoyl-CoA + Glycerol 3-phosphate => Coenzyme A + 1-palmitoylglycerol 3-phosphate; enzyme: Glycerol-3-phosphate O-acyltransferase (GPT2, SCT1)
3. Palmityl-CoA + 1-palmitoylglycerol 3-phosphate => Coenzyme A + PA(12:0/14:1(9Z)); enzyme: oleoyl-CoA: lysophosphatidate acyltransferase (LOA1, ALE1, TGL4, SLC1, TGL5)
4. Transport: PA(12:0/14:1(9Z)) [Mitochondrial Outer Membrane] => PA(12:0/14:1(9Z)) [Inner Membrane]; transporter: Ups1/Mdm35p heterodimer (UPS1, MDM35)
5. Transport: PA(12:0/14:1(9Z)) [Endoplasmic Reticulum] => PA(12:0/14:1(9Z)) [Mitochondrial Outer Membrane]; transporter: ERMES COMPLEX (MMM1, MDM12, MDM10, MDM34)
6. PA(12:0/14:1(9Z)) + Cytidine triphosphate + Hydrogen Ion => CDP-DG(12:0/14:1(9Z)) + Pyrophosphate; enzyme: Phosphatidate cytidylyltransferase (CDS1, TAM41); EC 2.7.7.41
7. CDP-DG(12:0/14:1(9Z)) + Glycerol 3-phosphate => Cytidine monophosphate + PGP(16:0/16:0) + Hydrogen Ion; enzyme: CDP-diacylglycerol--glycerol-3-phosphate 3-phosphatidyltransferase (PGS1); EC 2.7.8.5
8. Water + PGP(16:0/16:0) => PG(16:0/16:0) + Phosphate; enzyme: Phosphatidylglycerophosphatase GEP4, mitochondrial (GEP4); EC 3.1.3.27
9. PG(16:0/16:0) + CDP-DG(16:1(9Z)/18:1(9Z)) => Cytidine monophosphate + CL(12:0/14:1(9Z)/16:1(9Z)/18:1(9Z)) + Hydrogen Ion; enzyme: Cardiolipin synthase (CMP-forming) (CRD1); EC 2.7.8.41
10. CL(12:0/14:1(9Z)/16:1(9Z)/18:1(9Z)) => CL(12:0/14:1(9Z)/16:1(9Z)/18:1(9Z)) (the change is not specified)
11. CL(12:0/14:1(9Z)/16:1(9Z)/18:1(9Z)) => 1-MLCL(0:0/12:0/14:1(9Z)/16:1(9Z)); enzyme: lipase Cldp1 (CENPK1137D_3078)
12. 1-MLCL(0:0/12:0/14:1(9Z)/16:1(9Z)) => 2-MLCL(12:0/14:1(9Z)/16:1(9Z)/0:0)
13. 2-MLCL(12:0/14:1(9Z)/16:1(9Z)/0:0) => 2-MLCL(12:0/14:1(9Z)/16:1(9Z)/0:0) (the change is not specified)
14. 2-MLCL(12:0/14:1(9Z)/16:1(9Z)/0:0) => CL(12:0/14:1(9Z)/16:1(9Z)/18:1(9Z)); enzyme: transacylase Taz1p (CENPK1137D_1833)

Proteins:
Glycerol-3-phosphate O-acyltransferase 2 (GPT2, P36148); Glycerol-3-phosphate O-acyltransferase 1 (SCT1, P32784); acyl-CoA:lyso-phospholipid acyltransferase (ALE1, Q08548); Probable 1-acyl-sn-glycerol-3-phosphate acyltransferase (SLC1, P33333); Lipase 4 (TGL4, P36165); Lysophosphatidic acid:oleoyl-CoA acyltransferase 1 (LOA1, Q06508); Lipase 5 (TGL5, Q12043); CDP-diacylglycerol--glycerol-3-phosphate 3-phosphatidyltransferase (PGS1, P25578); Phosphatidate cytidylyltransferase, mitochondrial (TAM41, P53230); Phosphatidylglycerophosphatase GEP4, mitochondrial (GEP4, P38812); Protein UPS1, mitochondrial (UPS1, Q05776); Mitochondrial distribution and morphology protein 34 (MDM34, P53083); Phosphatidate cytidylyltransferase (CDS1, P38221); Mitochondrial distribution and morphology protein 35 (MDM35, O60200); Maintenance of mitochondrial morphology protein 1 (MMM1, P41800); Mitochondrial distribution and morphology protein 10 (MDM10, P18409); Mitochondrial distribution and morphology protein 12 (MDM12, Q92328); Cardiolipin synthase (CMP-forming) (CRD1, Q07560); lipase Cldp1 (CENPK1137D_3078, N1P9W4); transacylase Taz1p (CENPK1137D_1833, N1NWI7)

Metabolites:
(2E)-Hexadecenoyl-CoA; 1-MLCL(0:0/12:0/14:1(9Z)/16:1(9Z)); 1-palmitoylglycerol 3-phosphate; 2-MLCL(12:0/14:1(9Z)/16:1(9Z)/0:0); CDP-DG(12:0/14:1(9Z)); CDP-DG(16:1(9Z)/18:1(9Z)); CL(12:0/14:1(9Z)/16:1(9Z)/18:1(9Z)); Coenzyme A; Cytidine monophosphate; Cytidine triphosphate; Glycerol 3-phosphate; Glycerone phosphate; Hydrogen Ion; NADP; NADPH; PA(12:0/14:1(9Z)); PG(16:0/16:0); PGP(16:0/16:0); Palmityl-CoA; Phosphate; Pyrophosphate; Water

References:
PMID 8196651, PMID 7961476, PMID 15210723, PMID 7476212, PMID 8789261, PMID 9169874, PMID 11544256, PMID 8196765, PMID 24374639, PMID 7608137, PMID 1332308, PMID 8972579, PMID 8203164